Draft network from paer: Reactions with no subsystem (part 2 of 4)
Organism: Ralstonia pseudosolanacearum GMI1000
711 reactions and 509 genes.

- UDP-N-acetyl-D-glucosamine -> H2O + UDP-2-acetamido-2,6-dideoxy-D-xylo-4-hexulose in the cytosol. UDP-D-GlcNAc dehydratase, encoded by RSp1004.
- H2O + UDP-N-acetyl-D-glucosamine <-> H+ + UDP + N-Acetyl-D-mannosamine in the cytosol. UDP-N-acetyl-D-glucosamine 2-epimerase, encoded by RSp0510.
- (R)-3-Hydroxydecanoyl-[acyl-carrier protein] + UDP-N-acetyl-D-glucosamine -> UDP-3-O-(3OH-C10:0)-N-acetylglucosamine + acyl carrier protein in the cytosol. acyl-[acyl-carrier-protein]-UDP-N-acetylglucosamine O-acyltransferase, encoded by RSc1416.
- UDP-3-O-(3OH-C10:0)-N-acetylglucosamine + H2O -> H+ + Acetate + UDP-3-O-(3OH-C10:0)-D-glucosamine in the cytosol. UDP-3-0-acyl N-acetylglucosamine deacetylase, encoded by RSc2837.
- Acetate + CoA + ATP -> Acetyl-CoA + Pyrophosphate + AMP in the cytosol. Acetate:CoA ligase (AMP-forming), encoded by (RSc1952) or (no_ortholog) or (RSp1265).
- L-Homoserine + Acetyl-CoA <-> O-Acetyl-L-homoserine + CoA in the cytosol. Homoserine O-acetyltransferase, encoded by RSc0027.
- Methanethiol + O-Acetyl-L-homoserine -> L-Methionine + Acetate + H+ in the cytosol. O-Acetyl-L-homoserine acetate-lyase (adding methanethiol), encoded by RSc1562.
- Hydrogen sulfide + O-Acetyl-L-homoserine -> L-Homocysteine + H+ + Acetate in the cytosol. O-Acetyl-L-homoserine acetate-lyase (adding methanethiol), encoded by RSc1562.
- L-Homocysteine + L-Serine -> H2O + L-Cystathionine in the cytosol. L-Serine hydro-lyase (adding homocysteine), encoded by RSp0276.
- Acetyl-CoA + L-Glutamate -> N-Acetyl-L-glutamate + CoA + H+ in the cytosol. Acetyl-CoA:L-glutamate N-acetyltransferase, encoded by (RSc1250) or (RSc2833).
- ATP + N-Acetyl-L-glutamate -> N-Acetyl-L-glutamate 5-phosphate + ADP in the cytosol. ATP:N-acetyl-L-glutamate 5-phosphotransferase, encoded by RSc0033.
- NADP+ + Orthophosphate + N-Acetyl-L-glutamate 5-semialdehyde <-> NADPH + H+ + N-Acetyl-L-glutamate 5-phosphate in the cytosol. N-Acetyl-L-glutamate-5-semialdehyde:NADP+ 5-oxidoreductase(phosphrylating), encoded by RSc0142.
- Acetyl-CoA + L-Serine -> CoA + O-Acetyl-L-serine in the cytosol. L-Serine + Acetyl-CoA >=< O-Acetyl-L-serine + CoA, encoded by RSc1162.
- Thiosulfate + O-Acetyl-L-serine + H+ -> Acetate + S-Sulfo-L-cysteine in the cytosol. O3-Acetyl-L-serine acetate-lyase (adding hydrogen sulfide), encoded by RSc0917.
- Hydrogen sulfide + O-Acetyl-L-serine -> Acetate + H+ + L-Cysteine in the cytosol. O3-Acetyl-L-serine acetate-lyase (adding hydrogen sulfide), encoded by (RSc0917) or (no_ortholog) or (no_ortholog).
- L-Cysteine + D-4'-Phosphopantothenate + CTP -> CMP + H+ + Pyrophosphate + (R)-4'-Phosphopantothenoyl-L-cysteine in the cytosol. phosphopantothenate-cysteine ligase, encoded by RSc2461.
- (R)-4'-Phosphopantothenoyl-L-cysteine + H+ -> CO2 + Pantetheine 4'-phosphate in the cytosol. N-[(R)-4'-Phosphopantothenoyl]-L-cysteine carboxy-lyase, encoded by RSc2461.
- H+ + Pantetheine 4'-phosphate + ATP <-> Dephospho-CoA + Pyrophosphate in the cytosol. ATP:pantetheine-4'-phosphate adenylyltransferase, encoded by RSc0390.
- ATP + Dephospho-CoA -> CoA + H+ + ADP in the cytosol. ATP:dephospho-CoA 3'-phosphotransferase, encoded by RSc2828.
- Oxaloacetate + H2O + Acetyl-CoA -> H+ + Citrate + CoA in the cytosol. Citrate oxaloacetate-lyase ((pro-3S)-CH2COO- -< acetyl-CoA) (R), encoded by RSc1991.
- 3 H+ + Citrate <-> cis-Aconitate + H2O in the cytosol. Citrate hydro-lyase, encoded by (RSc2003) or (RSp0332) or (RSp0120).
- Isocitrate + 3 H+ <-> cis-Aconitate + H2O in the cytosol. Isocitrate hydro-lyase, encoded by (RSc2003) or (RSp0332) or (RSp0120).
- Acetyl-CoA + ATP + HCO3- <-> Malonyl-CoA + ADP + H+ + Orthophosphate in the cytosol. Acetyl-CoA:carbon-dioxide ligase (ADP-forming), encoded by RSc2787 and RSc2786 and RSc1169 and RSc1980.
- (R)-3-Hydroxydodecanoyl-[acyl-carrier protein] + UDP-3-O-(3OH-C10:0)-D-glucosamine -> acyl carrier protein + UDP-2-NH-(3OH-C12:0),3-O-(3OH-C10:0)glucosamine in the cytosol. Pseudomonas UDP-3-O-(acyl)glucosamine acyltransferase, encoded by RSc1414.
- UDP-2-NH-(3OH-C12:0),3-O-(3OH-C10:0)glucosamine + Pseudomonas aeruginosa Lipid X -> H+ + Pseudomonas Lipid A Disaccharide + UDP in the cytosol. pseudomonas Lipid A disaccaride synthase, encoded by RSc1417.
- Pseudomonas Lipid A Disaccharide + ATP -> Pseudomonas aeruginosa Lipid A precursor + H+ + ADP in the cytosol. Pseudomonas Tetraacyldisaccharide 4'kinase, encoded by RSc2530.
- Pseudomonas aeruginosa Lipid A precursor + 2 Dodecanoyl-ACP (n-C12:0ACP) -> 2 acyl carrier protein + Pseudomonas aeruginosa Lipid A in the cytosol. Pseudomonas lipid A reaction 2, encoded by RSc0136.
- Pseudomonas aeruginosa Lipid A + CMP-3-deoxy-D-manno-octulosonate -> CMP + Pseudomonas aeruginosa KDO-lipidA + H+ in the cytosol. 3-deoxy-D-manno-octulosonic acid transferase, encoded by RSc0693.
- Pseudomonas aeruginosa KDO-lipidA + CMP-3-deoxy-D-manno-octulosonate -> H+ + CMP + Pseudomonas aeruginosa KDO2-lipidA in the cytosol. 3-deoxy-D-manno-octulosonic acid transferase, encoded by RSc0693.
- Pseudomonas aeruginosa KDO2-lipidA + ADP-L-glycero-D-manno-heptose -> H+ + ADP + Pseudomonas aeruginosa LPS core precursor 1 + KDO2-lipidA in the cytosol. heptosyltransferase I, encoded by RSc0692.
- ADP-L-glycero-D-manno-heptose + Pseudomonas aeruginosa LPS core precursor 1 + KDO2-lipidA -> ADP + Pseudomonas aeruginosa LPS core precursor 2 + KDO2-lipidA + H+ in the cytosol. heptosyltransferase II, encoded by RSc0565.
- Pseudomonas aeruginosa LPS core precursor 2 + KDO2-lipidA + Carbamoyl phosphate -> Orthophosphate + Pseudomonas LPS core precursor 3 + KDO2-lipidA in the cytosol. Pseudomonas LPS carbamoyl transferase, encoded by RSp1491.
- H2O + UDP-2-NH-(3OH-C12:0),3-O-(3OH-C10:0)glucosamine -> UMP + 2 H+ + Pseudomonas aeruginosa Lipid X in the cytosol. UDP-sugar hydrolase, encoded by RSc1163.
- 1-(5'-Phosphoribosyl)-5-amino-4-imidazolecarboxamide + 10-Formyltetrahydrofolate <-> 1-(5'-Phosphoribosyl)-5-formamido-4-imidazolecarboxamide + Tetrahydrofolate in the cytosol. 10-Formyltetrahydrofolate:5'-phosphoribosyl-5-amino-4-imidazolecarboxamide formyltransferase, encoded by RSc0504.
- 5'-Phosphoribosylglycinamide + 10-Formyltetrahydrofolate <-> Tetrahydrofolate + 5'-Phosphoribosyl-N-formylglycinamide + H+ in the cytosol. 10-Formyltetrahydrofolate:5'-phosphoribosylglycinamideformyltransferase, encoded by RSc2454.
- Glycine + H2O + 5,10-Methylenetetrahydrofolate <-> L-Serine + Tetrahydrofolate in the cytosol. 5,10-Methylenetetrahydrofolate:glycine hydroxymethyltransferase, encoded by (RSc0729) or (no_ortholog) or (no_ortholog).
- L-Serine -> NH4+ + Pyruvate in the cytosol. L-serine ammonia-lyase, encoded by (RSc0449) or (RSc3296) or (RSp1516) or (no_ortholog) or (no_ortholog) or (RSc0948).
- L-Aspartate 4-semialdehyde + Pyruvate -> H+ + 2 H2O + 2,3-Dihydrodipicolinate in the cytosol. L-Aspartate-4-semialdehyde hydro-lyase (adding pyruvate andcyclizing), encoded by (RSp0826) or (no_ortholog) or (RSc2111) or (RSc1145).
- H+ + 2,3-Dihydrodipicolinate + NADPH -> NADP+ + 2,3,4,5-Tetrahydrodipicolinate in the cytosol. 2,3,4,5-Tetrahydrodipicolinate:NADP+ oxidoreductase (R), encoded by RSc2745.
- 4-Hydroxybenzoate + Pyruvate <-> Chorismate in the cytosol. 4-Hydroxybenzoate + Pyruvate >=< Chorismate, encoded by RSc2780.
- Chorismate -> Prephenate in the cytosol. Chorismate pyruvatemutase, encoded by RSc0904.
- NAD+ + Prephenate -> 3-(4-Hydroxyphenyl)pyruvate + CO2 + NADH in the cytosol. Prephenate:NAD+ oxidoreductase(decarboxylating), encoded by RSc0907.
- Oxygen + 3-(4-Hydroxyphenyl)pyruvate -> Homogentisate + CO2 in the cytosol. 4-Hydroxyphenylpyruvate:oxygen oxidoreductase(hydroxylating,decarboxylating), encoded by (RSc3103) or (RSp1400).
- Homogentisate + Oxygen -> H+ + 4-Maleylacetoacetate in the cytosol. Homogentisate:oxygen 1,2-oxidoreductase (decyclizing), encoded by RSp0691.
- 2-Oxoglutarate + L-Tyrosine <-> L-Glutamate + 3-(4-Hydroxyphenyl)pyruvate in the cytosol. L-Tyrosine:2-oxoglutarate aminotransferase, encoded by (no_ortholog) or (no_ortholog) or (RSc0905) or (no_ortholog) or (RSc1010).
- 2-Oxoglutarate + beta-Alanine <-> 3-Oxopropanoate + L-Glutamate in the cytosol. 3-Aminopropanoate:2-oxoglutarate aminotransferase, encoded by RSc0029.
- 2-Oxoglutarate + L-Aspartate <-> L-Glutamate + Oxaloacetate in the cytosol. L-Aspartate:2-oxoglutarate aminotransferase, no gene assigned.
- L-Phenylalanine + 2-Oxoglutarate <-> L-Glutamate + Phenylpyruvate in the cytosol. L-Phenylalanine:2-oxoglutarate aminotransferase, encoded by (no_ortholog) or (no_ortholog) or (RSc0905) or (no_ortholog) or (RSc1010).
- L-Glutamate + ATP + Tetrahydrofolate <-> Tetrahydrofolyl-[Glu](2) + 2 H+ + Orthophosphate + ADP in the cytosol. Tetrahydrofolate:L-glutamate gamma-ligase (ADP-forming), encoded by RSc1979.
- 2-Oxoglutarate + O-Phospho-L-serine <-> L-Glutamate + 3-Phosphonooxypyruvate in the cytosol. 3-Phosphoserine:2-oxoglutarate aminotransferase, encoded by RSc0903.
- NH4+ + ATP + L-Glutamate -> Orthophosphate + ADP + L-Glutamine + H+ in the cytosol. L-Glutamate:ammonia ligase (ADP-forming), encoded by (no_ortholog) or (no_ortholog) or (RSc1258) or (no_ortholog) or (no_ortholog) or (no_ortholog) or (no_ortholog).
- Hydrogenobyrinate + 2 H2O + 2 L-Glutamine + 2 ATP -> 2 Orthophosphate + 2 ADP + 2 L-Glutamate + Hydrogenobyrinate a,c diamide + 2 H+ in the cytosol. Hydrogenobyrinate + 2 L-Glutamine + 2 ATP + 2 H2O >=<Hydrogenobyrinate a,c diamide + 2 Orthophosphate + 2 L-Glutamate +2 ADP, encoded by RSp0615.
- N-Succinyl-LL-2,6-diaminoheptanedioate + 2-Oxoglutarate <-> L-Glutamate + N-Succinyl-2-L-amino-6-oxoheptanedioate in the cytosol. N-Succinyl-L-2,6-diaminoheptanedioate:2-ocoglytarateamino-transferase, encoded by RSc1394.
- Cobalt + ATP + Hydrogenobyrinate a,c diamide + H2O -> Orthophosphate + ADP + Cob(II)yrinate a,c diamide in the cytosol. Hydrogenobyrinate a,c diamide + Cobalt + ATP >=<Cob(II)yrinate a,c diamide + Orthophosphate + ADP, encoded by (no_ortholog) or (RSp0626).
- D-Fructose 6-phosphate + L-Glutamine -> L-Glutamate + D-Glucosamine 6-phosphate in the cytosol. L-Glutamine:D-fructose-6-phosphate aminotransferase (hexoseisomerizing), encoded by RSc0178.
- D-Glucosamine 1-phosphate <-> D-Glucosamine 6-phosphate in the cytosol. D-Glucosamine 1-phosphate 1,6-phosphomutase, encoded by RSc1528.
- ATP + L-Glutamine + Xanthosine 5'-phosphate + H2O -> L-Glutamate + GMP + AMP + 2 H+ + Pyrophosphate in the cytosol. Xanthosine-5'-phosphate:L-glutamine amido-ligase (AMP-forming), encoded by (RSc1431) or (RSc0213).
- GMP + H2O -> Guanosine + Orthophosphate in the cytosol. Guanosine 5'-monophosphate phosphohydrolase, encoded by RSc1204.
- Guanosine + H2O -> D-Ribose + Guanine in the cytosol. Guanosine ribohydrolase, encoded by RSc2548.
- ATP + D-Ribose -> H+ + ADP + D-Ribose 5-phosphate in the cytosol. ribokinase, encoded by RSc1013.
- Sedoheptulose 7-phosphate + D-Glyceraldehyde 3-phosphate <-> D-Xylulose 5-phosphate + D-Ribose 5-phosphate in the cytosol. Sedoheptulose-7-phosphate:D-glyceraldehyde-3-phosphateglycolaldehyde transferase, encoded by RSc2750.
- D-Ribose 5-phosphate + ATP <-> 5-Phospho-alpha-D-ribose 1-diphosphate + AMP + H+ in the cytosol. ATP:D-ribose-5-phosphate pyrophosphotransferase, encoded by RSc0395.
- 5-Phospho-alpha-D-ribose 1-diphosphate + H2O + L-Glutamine -> L-Glutamate + Pyrophosphate + 5-Phosphoribosylamine in the cytosol. 5-Phosphoribosylamine:pyrophosphate phosphoribosyltransferase(glutamate-amidating) (R), encoded by RSc1976.
- Glycine + ATP + 5-Phosphoribosylamine <-> Orthophosphate + ADP + 5'-Phosphoribosylglycinamide + H+ in the cytosol. 5-Phospho-D-ribosylamine:glycine ligase (ADP-forming), encoded by RSc2191.
- 5,10-Methenyltetrahydrofolate + 5'-Phosphoribosylglycinamide + H2O -> 5'-Phosphoribosyl-N-formylglycinamide + H+ + Tetrahydrofolate in the cytosol. 5'-Phosphoribosylglycinamide + 5,10-Methenyltetrahydrofolate +H2O >=< 5'-Phosphoribosyl-N-formylglycinamide + Tetrahydrofolate, encoded by RSc2454.
- 5'-Phosphoribosyl-N-formylglycinamide + H2O + ATP + L-Glutamine -> H+ + 2-(Formamido)-N1-(5'-phosphoribosyl)acetamidine + ADP + L-Glutamate + Orthophosphate in the cytosol. 5'-Phosphoribosylformylglycinamide:L-glutamine amido-ligase(ADP-forming), encoded by RSc1722.
- ATP + 2-(Formamido)-N1-(5'-phosphoribosyl)acetamidine -> Aminoimidazole ribotide + 2 H+ + Orthophosphate + ADP in the cytosol. 2-(Formamido)-N1-(5-phosphoribosyl)acetamidine cyclo-ligase(ADP-forming), encoded by RSc2623.
- Aminoimidazole ribotide + CO2 + ATP + H2O -> 2 H+ + ADP + Orthophosphate + 1-(5-Phospho-D-ribosyl)-5-amino-4-imidazolecarboxylate in the cytosol. phosphoribosylaminoimidazole carboxylase (ATP-dependent), encoded by RSc0575 and RSc0576.
- 1-(5-Phospho-D-ribosyl)-5-amino-4-imidazolecarboxylate <-> 5-phosphoribosyl-5-carboxyaminoimidazole in the cytosol. AIRC3, encoded by RSc0575.
- 1-(5-Phospho-D-ribosyl)-5-amino-4-imidazolecarboxylate + H+ <-> CO2 + Aminoimidazole ribotide in the cytosol. 1-(5-Phospho-D-ribosyl)-5-amino-4-imidazolecarboxylate carboxy-lyase, encoded by (RSc0575) or (RSc0576).
- 2 Aminoimidazole ribotide + 2 H2O -> Oxygen + 2 Orthophosphate + 2 Glycolaldehyde + 2 4-Amino-5-hydroxymethyl-2-methylpyrimidine in the cytosol. 4-amino-5-hydroxymethyl-2-methylpyrimidine synthetase, encoded by RSc0113.
- ATP + 4-Amino-5-hydroxymethyl-2-methylpyrimidine -> 4-Amino-2-methyl-5-phosphomethylpyrimidine + H+ + ADP in the cytosol. ATP:4-amino-5-hydroxymethyl-2-methylpyrimidine 5-phosphotransferase, encoded by RSc0100.
- 4-Amino-2-methyl-5-phosphomethylpyrimidine + ATP -> ADP + 2-Methyl-4-amino-5-hydroxymethylpyrimidine diphosphate in the cytosol. ATP:4-amino-2-methyl-5-phosphomethylpyrimidine phosphotransferase, encoded by RSc0100.
- 2-Methyl-4-amino-5-hydroxymethylpyrimidine diphosphate + 4-Methyl-5-(2-phosphoethyl)-thiazole + H+ -> Thiamin monophosphate + Pyrophosphate in the cytosol. 2-Methyl-4-amino-5-hydroxymethylpyrimidine-diphosphate:4-methyl-5-(2-phosphoethyl)-thiazole2-methyl-4-aminopyridine-5-methenyltransferase, encoded by (no_ortholog) or (RSp0984).
- ATP + Thiamin monophosphate <-> Thiamin diphosphate + ADP in the cytosol. ATP:thiamin-phosphate phosphotransferase, encoded by RSc2768.
- ATP + 1-(5-Phospho-D-ribosyl)-5-amino-4-imidazolecarboxylate + L-Aspartate <-> Orthophosphate + 1-(5'-Phosphoribosyl)-5-amino-4-(N-succinocarboxamide)-imidazole + H+ + ADP in the cytosol. 1-(5-Phosphoribosyl)-5-amino-4-carboxyimidazole:L-aspartate ligase(ADP-forming), encoded by RSc0574.
- D-Ribose 5-phosphate <-> D-Ribulose 5-phosphate in the cytosol. D-Ribose-5-phosphate ketol-isomerase, encoded by RSc1232.
- D-Ribulose 5-phosphate <-> D-Xylulose 5-phosphate in the cytosol. D-Ribulose-5-phosphate 3-epimerase, encoded by RSc2879.
- D-Fructose 6-phosphate + D-Glyceraldehyde 3-phosphate <-> D-Erythrose 4-phosphate + D-Xylulose 5-phosphate in the cytosol. Sedoheptulose-7-phosphate:D-glyceraldehyde-3-phosphateglycolaldehyde transferase, encoded by RSc2750.
- D-Erythrose 4-phosphate + Dihydroxyacetone phosphate + 4 H+ -> Sedoheptulose 1,7-bisphosphate in the cytosol. Sedoheptulose 1,7-bisphosphate D-glyceraldehyde-3-phosphate-lyase (R), encoded by RSc0573.
- Sedoheptulose 7-phosphate + D-Glyceraldehyde 3-phosphate <-> D-Fructose 6-phosphate + D-Erythrose 4-phosphate in the cytosol. Sedoheptulose-7-phosphate:D-glyceraldehyde-3-phosphateglyceronetransferase, encoded by RSc1231.
- D-Glucose 6-phosphate <-> D-Fructose 6-phosphate in the cytosol. D-Glucose-6-phosphate ketol-isomerase, encoded by RSc1719.
- Phosphoenolpyruvate + D-Erythrose 4-phosphate + H2O -> 2-Dehydro-3-deoxy-D-arabino-heptonate 7-phosphate + Orthophosphate in the cytosol. Phosphoenolpyruvate:D-erythrose-4-phosphateC-(1-carboxyvinyl)transferase (phosphate hydrolysing,2-carboxy-2-oxoethyl-forming), encoded by (no_ortholog) or (no_ortholog) or (RSc2660).
- 2-Dehydro-3-deoxy-D-arabino-heptonate 7-phosphate -> Orthophosphate + 3-Dehydroquinate in the cytosol. 2-Dehydro-3-deoxy-D-arabino-heptonate 7-phosphate phosphate-lyase(cyclyzing), encoded by RSc2969.
- 3-Dehydroquinate <-> H2O + 3-Dehydroshikimate in the cytosol. 3-Dehydroquinate hydro-lyase, encoded by (RSc2785) or (RSp1397).
- 3-Dehydroshikimate <-> H2O + 3,4-Dihydroxybenzoate in the cytosol. 3-Dehydroshikimate hydro-lyase, encoded by (RSc2785) or (RSp1397).
- 3,4-Dihydroxybenzoate + Oxygen -> 2 H+ + 3-Carboxy-cis,cis-muconate in the cytosol. Protocatechuate:oxygen 3,4-oxidoreductase (decyclizing), encoded by (RSc1442) or (RSc1441).
- 2-Carboxy-2,5-dihydro-5-oxofuran-2-acetate <-> H+ + 3-Carboxy-cis,cis-muconate in the cytosol. 2-Carboxy-2,5-dihydro-5-oxofuran-2-acetate lyase (decyclizing), encoded by RSc2251.
- NADP+ + Shikimate <-> NADPH + H+ + 3-Dehydroshikimate in the cytosol. Shikimate:NADP+ 5-oxidoreductase, encoded by (RSc2777) or (RSp1398).
- D-Arabinose 5-phosphate <-> D-Ribulose 5-phosphate in the cytosol. D-Arabinose-5-phosphate ketol-isomerase, encoded by RSc0413.
- D-Ribose 5-phosphate -> H+ + 3,4-dihydroxy-2-butanone 4-phosphate + Formate in the cytosol. 3,4 Dihydroxy-2-butanone-4-phosphate synthase, encoded by RSc0713.
- 4-(1-D-Ribitylamino)-5-amino-2,6-dihydroxypyrimidine + 3,4-dihydroxy-2-butanone 4-phosphate -> Orthophosphate + 6,7-Dimethyl-8-(1-D-ribityl)lumazine + 2 H2O in the cytosol. riboflavin synthase, encoded by RSc0712.
- 2 6,7-Dimethyl-8-(1-D-ribityl)lumazine -> 4-(1-D-Ribitylamino)-5-amino-2,6-dihydroxypyrimidine + Riboflavin in the cytosol. 6,7-Dimethyl-8-(1-D-ribityl)lumazine:6,7-dimethyl-8-(1-D-ribityl)lumazine 2,3-butanediyltransferase, encoded by RSc0714.
- ATP + Riboflavin -> FMN + H+ + ADP in the cytosol. ATP:riboflavin 5'-phosphotransferase, encoded by RSc2457.
- H+ + FMN + ATP -> Pyrophosphate + FAD in the cytosol. ATP:FMN adenylyltransferase, encoded by RSc2457.
- Guanine + H+ + H2O -> NH4+ + Xanthine in the cytosol. Guanine aminohydrolase, encoded by RSc2099.
- Xanthine + H2O + NAD+ -> H+ + Urate + NADH in the cytosol. Xanthine:NAD+ oxidoreductase, encoded by (RSc2095) or (RSc2096).
- Urate + 2 H2O + Oxygen -> CO2 + Allantoin + H2O2 in the cytosol. uricase, encoded by RSp0744.
- Allantoin + H2O -> H+ + Allantoate in the cytosol. Allantoin amidohydrolase, encoded by RSc2120.
- H2O + Allantoate -> Urea + (-)-Ureidoglycolate in the cytosol. Allantoate amidinohydrolase, encoded by RSc3274.
- ATP + GMP <-> ADP + GDP in the cytosol. ATP:(d)GMP phosphotransferase, encoded by RSc2155.
- L-Glutamine + ATP + tRNA (Gln) -> AMP + L-Glutaminyl-tRNA(Gln) + Pyrophosphate in the cytosol. Glutaminyl-tRNA synthetase (GlntRNA), encoded by RSc0791.
- 4 L-Glutamine + 4 H2O + 4 ATP + Adenosyl cobyrinate a,c diamide -> 4 ADP + 4 L-Glutamate + 8 H+ + Adenosyl cobyrinate hexaamide + 4 Orthophosphate in the cytosol. cobyric acid synthase, encoded by RSc2390.
- Adenosyl cobyrinate hexaamide + (R)-1-Aminopropan-2-ol <-> Adenosyl cobinamide + H2O + H+ in the cytosol. Adenosyl cobyrinate hexaamide + 1-Aminopropan-2-ol >=<Adenosyl cobinamide, encoded by RSc2392.
- Cobinamide + ATP + H2O + 2 H+ <-> Orthophosphate + Pyrophosphate + Adenosyl cobinamide in the cytosol. Cobinamide adenyltransferase, encoded by RSp0616.
- Adenosyl cobyrinate hexaamide + ATP + D-1-Aminopropan-2-ol O-phosphate -> Adenosyl cobinamide phosphate + Orthophosphate + 5 H+ + ADP in the cytosol. Adenosylcobyric acid:(R)-1-aminopropan-2-yl phosphate ligase, encoded by (RSc2392) or (RSc2393).
- L-Glutamine + Chorismate -> 2-amino-2-deoxyisochorismic acid + L-Glutamate in the cytosol. phenazine-1-carboxylic acid synthesis, step 1, encoded by (RSc2633) or (RSc2633).
- H2O + L-Glutamine + HCO3- + 2 ATP -> 2 H+ + L-Glutamate + Orthophosphate + 2 ADP + Carbamoyl phosphate in the cytosol. Carbon-dioxide:L-glutamine amido-ligase (ADP-forming,carbamate-phosphorylating), encoded by (RSc1521) or (RSc1519).
- L-Aspartate + Carbamoyl phosphate -> N-Carbamoyl-L-aspartate + Orthophosphate + H+ in the cytosol. Carbamoyl-phosphate:L-aspartate carbamoyltransferase, encoded by RSc0678 and RSc0679.
- (S)-Dihydroorotate + H2O <-> H+ + N-Carbamoyl-L-aspartate in the cytosol. (S)-Dihydroorotate amidohydrolase, encoded by RSc0487.
- L-Glutamine + UTP + H2O + ATP -> ADP + 2 H+ + Orthophosphate + CTP + L-Glutamate in the cytosol. UTP:ammonia ligase(ADP-forming), encoded by RSc1126.
- 50 CTP + 50 H+ + 1,2-Diacyl-sn-glycerol 3-phosphate (PAO1) -> 50 Pyrophosphate + CDPdiacylglycerol (PAO1) in the cytosol. phosphatidate cytidylyltransferase reversible, encoded by RSc1409.
- CDPdiacylglycerol (PAO1) + 50 sn-Glycerol 3-phosphate -> 50 H+ + 50 CMP + phosphatidylglycerophosphate (PAO1) in the cytosol. CDPdiacylglycerol:sn-glycerol-3-phosphate 3-phosphatidyltransferase reversible, encoded by RSc1072.
- 50 H2O + phosphatidylglycerophosphate (PAO1) -> 50 Orthophosphate + phosphatidylglycerol (PAO1) in the cytosol. Phosphatidylglycerophosphate phosphohydrolase, encoded by RSc2769.
- 2 phosphatidylglycerol (PAO1) -> cardiolipin PAO1 + 50 Glycerol in the cytosol. cardiolipin synthase reversible, encoded by (RSc0470) or (RSp1211).
- Glycerol + ATP -> sn-Glycerol 3-phosphate + H+ + ADP in the cytosol. ATP:glycerol 3-phosphotransferase, encoded by (no_ortholog) or (no_ortholog) or (RSc3052).
- NADP+ + sn-Glycerol 3-phosphate <-> Dihydroxyacetone phosphate + H+ + NADPH in the cytosol. sn-Glycerol-3-phosphate:NADP+ 2-oxidoreductase, encoded by RSc0357.
- D-Fructose 1-phosphate <-> Dihydroxyacetone phosphate + D-Glyceraldehyde in the cytosol. D-Fructose 1-phosphate D-glyceraldehyde-3-phosphate-lyase, encoded by RSc0573.
- L-Aspartate + FAD + Dihydroxyacetone phosphate -> Orthophosphate + Pyridine-2,3-dicarboxylate + 2 H2O + H+ + FADH2 in the cytosol. L-aspartate oxidase, encoded by (RSc2449) or (RSc2447).
- Iminoaspartate + Dihydroxyacetone phosphate -> H+ + Pyridine-2,3-dicarboxylate + Orthophosphate + 2 H2O in the cytosol. Pyridine-2,3-dicarboxylate + 2 H2O + Orthophosphate >=<Iminoaspartate + Glycerone phosphate (R), encoded by RSc2449.
- D-Fructose 1,6-bisphosphate <-> Dihydroxyacetone phosphate + D-Glyceraldehyde 3-phosphate in the cytosol. D-Fructose-1,6-bisphosphate D-glyceraldehyde-3-phosphate-lyase, encoded by RSc0573.
- D-Glyceraldehyde 3-phosphate <-> Dihydroxyacetone phosphate in the cytosol. D-Glyceraldehyde-3-phosphate ketol-isomerase, encoded by RSc2064.
- D-Glyceraldehyde 3-phosphate + Indole <-> Indoleglycerol phosphate in the cytosol. Indole hydro-lyase (adding indoleglycerol-phosphate), encoded by RSc1983 and RSc1981.
- L-Serine + Indoleglycerol phosphate -> L-Tryptophan + H2O + D-Glyceraldehyde 3-phosphate in the cytosol. L-Serine hydro-lyase (adding indoleglycerol-phosphate), encoded by RSc1983 and RSc1981.
- Oxygen + L-Tryptophan -> L-Formylkynurenine + H+ in the cytosol. L-Tryptophan:oxygen 2,3-oxidoreductase (decyclizing), encoded by RSc0758.
- H2O + L-Formylkynurenine -> H+ + L-Kynurenine + Formate in the cytosol. N-Formyl-L-kynurenine amidohydrolase, encoded by RSc0760.
- H2O + L-Kynurenine -> Anthranilate + L-Alanine in the cytosol. L-Kynurenine hydrolase, encoded by RSc0759.
- H+ + 6-Carboxyhexanoyl-CoA + L-Alanine -> CO2 + CoA + 8-Amino-7-oxononanoate in the cytosol. 6-Carboxyhexanoyl-CoA:L-alanine C-carboxyhexanoyltransferase(decarboxylating), encoded by RSc1478.
- S-Adenosyl-L-methionine + 8-Amino-7-oxononanoate <-> S-Adenosyl-4-methylthio-2-oxobutanoate + 7,8-Diaminononanoate in the cytosol. S-Adenosyl-L-methionine:8-amino-7-oxononanoate aminotransferase, encoded by RSc1477.
- 7,8-Diaminononanoate + CO2 + ATP <-> Orthophosphate + ADP + 3 H+ + Dethiobiotin in the cytosol. 7,8-Diaminononanoate:carbon-dioxide cyclo-ligase, encoded by RSc1479.
- L-Alanine <-> D-Alanine in the cytosol. L-Alanine racemase, encoded by (RSc1371) or (no_ortholog).
- H2O + FAD + D-Alanine -> FADH2 + NH4+ + Pyruvate in the cytosol. D-Amino acid dehydrogenase, encoded by RSc0926.
- NAD+ + (R)-Lactate <-> H+ + NADH + Pyruvate in the cytosol. (R)-Lactate:NAD+ oxidoreductase, encoded by RSc3131.
- H+ + 2 Pyruvate -> CO2 + (S)-2-Acetolactate in the cytosol. (S)-2-Acetolactate pyruvate-lyase (carboxylating) (R), encoded by (RSc1353) or (no_ortholog) or (no_ortholog) or (no_ortholog) or (no_ortholog) or (no_ortholog) or (no_ortholog) or (no_ortholog) or (RSc2076 and RSc2077).
- H+ + (S)-2-Acetolactate <-> (R)-3-Hydroxy-3-methyl-2-oxobutanoate in the cytosol. (S)-2-Acetolactate methylmutase, encoded by RSc2075.
- NADP+ + (R)-2,3-Dihydroxy-3-methylbutanoate <-> (R)-3-Hydroxy-3-methyl-2-oxobutanoate + NADPH in the cytosol. (R)-2,3-Dihydroxy-3-methylbutanoate:NADP+ oxidoreductase(isomerizing), encoded by RSc2075.
- ATP + 2 D-Alanine <-> H+ + D-Alanyl-D-alanine + Orthophosphate + ADP in the cytosol. D-alanine-D-alanine ligase, encoded by (no_ortholog) or (RSc2842).
- UDP-N-acetylmuramoyl-L-alanyl-gamma-D-glutamyl-L-lysine + ATP + D-Alanyl-D-alanine -> UDPMurAc(oyl-L-Ala-D-gamma-Glu-L-Lys-D-Ala-D-Ala) + Orthophosphate + H+ + ADP in the cytosol. UDP-N-acetylmuramoyl-L-alanyl-D-glutamyl-L-lysine:alanyl-D-alanineligase (ADP-forming), encoded by RSc2848.
- UDP-N-acetylmuramoyl-L-alanyl-D-glutamyl-L-lysine + ATP + D-Alanyl-D-alanine -> UDP-N-acetylmuramoyl-L-alanyl-D-glutamyl-L-lysyl-D-alanyl-D-alanine + ADP + H+ + Orthophosphate in the cytosol. UDP-N-acetylmuramoyl-L-alanyl-D-glutamyl-L-lysine:alanyl-D-alanineligase (ADP-forming), encoded by RSc2848.
- NAD+ + D-Glyceraldehyde 3-phosphate + Orthophosphate <-> NADH + H+ + 1,3-Bisphospho-D-glycerate in the cytosol. D-Glyceraldehyde-3-phosphate:NAD+ oxidoreductase(phosphorylating), encoded by RSc2749.
- 3-Phospho-D-glycerate + ATP <-> 1,3-Bisphospho-D-glycerate + ADP in the cytosol. ATP:3-phospho-D-glycerate 1-phosphotransferase, encoded by RSc0571.
- D-Glyceraldehyde + NAD+ + H2O -> D-Glycerate + NADH + 2 H+ in the cytosol. D-Glyceraldehyde:NAD+ oxidoreductase, encoded by (RSp0229) or (RSc1456) or (no_ortholog) or (no_ortholog) or (RSc3128) or (RSc2110) or (no_ortholog) or (RSp1591).
- D-Glycerate + NAD+ <-> Hydroxypyruvate + H+ + NADH in the cytosol. D-Glycerate:NADP+ 2-oxidoreductase, encoded by (RSp1449) or (no_ortholog).
- Hydroxypyruvate -> 2-Hydroxy-3-oxopropanoate in the cytosol. Hydroxypyruvate ketol-isomerase, encoded by (RSc3282) or (RSc0020).
- Glycerol + NAD+ <-> H+ + D-Glyceraldehyde + NADH in the cytosol. Glycerol:NAD+ oxidoreductase, encoded by (RSp0229) or (RSc1456) or (no_ortholog) or (no_ortholog) or (RSc3128) or (RSc2110) or (no_ortholog) or (RSp1591).
- FAD + sn-Glycerol 3-phosphate -> FADH2 + Dihydroxyacetone phosphate in the cytosol. sn-Glycerol-3-phosphate:(acceptor) 2-oxidoreductase, encoded by (no_ortholog) or (RSc3045).
- 50 sn-Glycerol 3-phosphate + 33 Palmitoyl-ACP (n-C16:0ACP) + 51 trans-Octadec-2-enoyl-[acyl-carrier-protein] + 13 Hexadecenoyl-ACP (n-C16:1ACP) + 3 Octadecanoyl-ACP -> 100 acyl carrier protein + 1,2-Diacyl-sn-glycerol 3-phosphate (PAO1) in the cytosol. 1,2-diacyl-sn-glycerol 3-phosphate synthesis, encoded by (no_ortholog) or (RSc0522).
- 50 L-Serine + CDPdiacylglycerol (PAO1) -> 50 CMP + 50 H+ + phosphatidylserine (PAO1) in the cytosol. CDPdiacylglycerol-serine O-phosphatidyltransferase reversible, encoded by RSc2073.
- ATP + CDP <-> ADP + CTP in the cytosol. ATP:nucleoside-diphosphate phosphatransferase, encoded by RSc1211.
- CTP + H+ + H2O -> NH4+ + UTP in the cytosol. CTP aminohydrolase, encoded by RSc2366.
- ATP + UDP <-> UTP + ADP in the cytosol. ATP:nucleoside-diphosphate phosphatransferase, encoded by RSc1211.
- H+ + UTP + D-Glucose 1-phosphate <-> Pyrophosphate + UDPglucose in the cytosol. UTP:alpha-D-glucose-1-phosphate uridylyltransferase, encoded by RSp0006.
- UDPglucose <-> UDP-D-galactose in the cytosol. UDPglucose 4-epimerase, encoded by RSp1101.
- 2 NAD+ + UDPglucose + H2O -> 2 NADH + UDPglucuronate + 3 H+ in the cytosol. UDPglucose:NAD+ oxidoreductase, encoded by RSc0913.
- UTP + Reduced thioredoxin -> H2O + Oxidized thioredoxin + dUTP in the cytosol. ribonucleoside-triphosphate reductase (UTP), encoded by RSp0963.
- dUDP + ATP <-> ADP + dUTP in the cytosol. ATP:nucleoside-diphosphate phosphatransferase, encoded by RSc1211.
- H2O + dUTP -> Pyrophosphate + H+ + dUMP in the cytosol. dUTP nucleotidohydrolase, encoded by RSc2463.
- ATP + dUMP <-> ADP + dUDP in the cytosol. ATP:dTMP phosphotransferase, encoded by RSc1406.
- H2O + dUMP -> Deoxyuridine + Orthophosphate in the cytosol. dUMP + H2O >=< Deoxyuridine + Orthophosphate, encoded by RSc1204.
- 5,10-Methylenetetrahydrofolate + dUMP -> Dihydrofolate + dTMP in the cytosol. 5,10-Methylenetetrahydrofolate:dUMP C-methyltransferase, encoded by RSc0947.
- H2O + dTMP -> Thymidine + Orthophosphate in the cytosol. Thymidylate 5'-phosphohydrolase, encoded by RSc1204.
- Reduced thioredoxin + 3'-Phosphoadenylyl sulfate <-> Sulfite + 2 H+ + Oxidized thioredoxin + Adenosine 3',5'-bisphosphate in the cytosol. phosphoadenylyl-sulfate reductase (thioredoxin), encoded by RSc2423.
- 3 H2O + Hydrogen sulfide + 3 NADP+ <-> 3 NADPH + 5 H+ + Sulfite in the cytosol. Hydrogen-sulfide:NADP+ oxidoreductase, encoded by (no_ortholog and no_ortholog) or (RSc2425 and no_ortholog).
- NADPH + H+ + Oxidized thioredoxin -> NADP+ + Reduced thioredoxin in the cytosol. TRDR, encoded by (no_ortholog) or (RSc2342).
- Reduced thioredoxin + L-Methionine S-oxide -> L-Methionine + Oxidized thioredoxin + H2O in the cytosol. L-methionine-S-oxide reductase (trdrd), encoded by RSc0764.
- ADP + Reduced thioredoxin -> dADP + H2O + Oxidized thioredoxin in the cytosol. RNDR1, encoded by (RSc2804) or (RSc2805).
- dADP + ATP <-> ADP + dATP in the cytosol. ATP:nucleoside-diphosphate phosphatransferase, encoded by RSc1211.
- ATP + dAMP <-> dADP + ADP in the cytosol. ATP:AMP phosphotransferase, encoded by RSc2533.
- dADP + Phosphoenolpyruvate + H+ -> Pyruvate + dATP in the cytosol. dATP:pyruvate O2-phosphotransferase (R), encoded by (RSp1448) or (RSc0572).
- Reduced thioredoxin + GDP -> H2O + Oxidized thioredoxin + dGDP in the cytosol. RNDR2, encoded by (RSc2804) or (RSc2805).
- dGDP + ATP <-> ADP + dGTP in the cytosol. ATP:nucleoside-diphosphate phosphatransferase, encoded by RSc1211.
- dGDP + H+ + Phosphoenolpyruvate -> Pyruvate + dGTP in the cytosol. dATP:pyruvate O2-phosphotransferase (R), encoded by (RSp1448) or (RSc0572).
- dGMP + ATP <-> ADP + dGDP in the cytosol. ATP:(d)GMP phosphotransferase, encoded by RSc2155.
- ATP + Reduced thioredoxin -> H2O + Oxidized thioredoxin + dATP in the cytosol. ribonucleoside-triphosphate reductase (ATP), encoded by RSp0963.
- Reduced thioredoxin + GTP -> Oxidized thioredoxin + H2O + dGTP in the cytosol. ribonucleoside-triphosphate reductase (GTP), encoded by RSp0963.
- UDP + Reduced thioredoxin -> H2O + dUDP + Oxidized thioredoxin in the cytosol. RNDR4, encoded by (RSc2804) or (RSc2805).
- CDP + Reduced thioredoxin -> dCDP + Oxidized thioredoxin + H2O in the cytosol. RNDR3, encoded by (RSc2804) or (RSc2805).
- dCDP + ATP <-> ADP + dCTP in the cytosol. ATP:nucleoside-diphosphate phosphatransferase, encoded by RSc1211.
- H2O + H+ + dCTP -> NH4+ + dUTP in the cytosol. dCTP aminohydrolase, encoded by RSc2366.
- ATP + dCMP <-> ADP + dCDP in the cytosol. ATP:CMP phosphotransferase, encoded by RSc0908.
- Reduced thioredoxin + CTP -> dCTP + Oxidized thioredoxin + H2O in the cytosol. ribonucleoside-triphosphate reductase (CTP), encoded by RSp0963.
- 3-Deoxy-D-manno-octulosonate + CTP -> CMP-3-deoxy-D-manno-octulosonate + Pyrophosphate in the cytosol. CTP:3-deoxy-D-manno-octulosonate cytidylyltransferase, encoded by RSc2532.
- L-Glutamine + H2O -> NH4+ + L-Glutamate in the cytosol. L-Glutamine amidohydrolase, encoded by (RSc1306) or (RSp1143).
- L-Glutamine + 2-keto-4-methylthiobutyrate -> L-Methionine + 4-carbamoyl-2-oxobutanate in the cytosol. 2-keto-4-methylthiobutyrate transamination, encoded by RSc1010.
- H2O + L-Glutamine -> NH4+ + L-Glutamate in the cytosol. GLUN, encoded by RSp1143.
- Chorismate + L-Glutamine -> Anthranilate + Pyruvate + H+ + L-Glutamate in the cytosol. Chorismate pyruvate-lyase (amino-accepting), encoded by (no_ortholog) or (no_ortholog) or (RSc2882) or (RSc2881).
- N-(5'-Phospho-D-1'-ribulosylformimino)-5-amino-1-(5''-phospho-D-ribosyl)-4-imidazolecarboxamide + L-Glutamine -> 1-(5'-Phosphoribosyl)-5-amino-4-imidazolecarboxamide + L-Glutamate + D-erythro-1-(Imidazol-4-yl)glycerol 3-phosphate + H+ in the cytosol. 1-(5'-Phosphoribosyl)-5-amino-4-imidazolecarboxamide +L-Glutamate + D-erythro-1-(Imidazol-4-yl)glycerol 3-phosphate >=< N-(5'-Phospho-D-1'-ribulosylformimino)-5-amino-1-(5''-phospho-D-ribosyl)-4-imidazolecarboxamide + L-Glutamine (R), encoded by (RSc2948 and RSc2946) or (no_ortholog and no_ortholog).